AGORA2 Terrisporobacter nov ERR2221319: Glycine, serine, alanine, and threonine metabolism
Organism: Terrisporobacter nov ERR2221319
16 reactions and 22 genes.

- L-aspartate + ATP -> 4-Phospho-L-aspartate + ADP in the cytosol. aspartate kinase, irreversible, encoded by ERR2221319.contigs.RAST.CDS.3523 or ERR2221319.contigs.RAST.CDS.1999.
- L-Aspartate 4-semialdehyde + NADP+ + phosphate <-> 4-Phospho-L-aspartate + H+ + NADPH in the cytosol. aspartate-semialdehyde dehydrogenase (EC 1.2.1.11), encoded by ERR2221319.contigs.RAST.CDS.1525. MetaNetX MNXR832.
- Choline sulfate + H2O -> Choline + H+ + sulfate in the cytosol. Choline sulfate sulfohydrolase (EC 3.1.6.6), encoded by ERR2221319.contigs.RAST.CDS.2931. MetaNetX MNXR1156.
- L-homoserine + NAD+ <-> L-Aspartate 4-semialdehyde + H+ + NADH in the cytosol. homoserine dehydrogenase (NADH) (EC 1.1.1.3), encoded by ERR2221319.contigs.RAST.CDS.2641 or ERR2221319.contigs.RAST.CDS.1842. MetaNetX MNXR3044.
- L-homoserine + NADP+ <-> L-Aspartate 4-semialdehyde + H+ + NADPH in the cytosol. homoserine dehydrogenase (NADPH) (EC 1.1.1.3), encoded by ERR2221319.contigs.RAST.CDS.2641 or ERR2221319.contigs.RAST.CDS.1842. MetaNetX MNXR3045.
- ATP + L-homoserine -> ADP + H+ + O-phosphonato-L-homoserine(2-) in the cytosol. homoserine kinase (EC 2.7.1.39), encoded by ERR2221319.contigs.RAST.CDS.3564. Rhea 13988; KEGG R01771; MetaNetX MNXR100737.
- H2O + O-phosphonato-L-homoserine(2-) -> phosphate + L-threonine in the cytosol. Threonine Synthase (EC 4.2.3.1), encoded by ERR2221319.contigs.RAST.CDS.3563. KEGG R01466; MetaNetX MNXR104846.
- L-threonine -> Acetaldehyde + Glycine in the cytosol. Threonine aldolase, encoded by ERR2221319.contigs.RAST.CDS.3387.
- Glycine + H+ + Lipoylprotein -> S-Aminomethyldihydrolipoylprotein + CO2 in the cytosol. glycine-cleavage complex (EC 1.4.4.2), encoded by ERR2221319.contigs.RAST.CDS.727 or ERR2221319.contigs.RAST.CDS.726. MetaNetX MNXR55549.
- S-Aminomethyldihydrolipoylprotein + 5,6,7,8-Tetrahydrofolate -> Dihydrolipolprotein + 5,10-Methylenetetrahydrofolate + Ammonium in the cytosol. glycine cleavage complex (EC 2.1.2.10), encoded by ERR2221319.contigs.RAST.CDS.3165 and unknown gene. MetaNetX MNXR82977.
- Dihydrolipolprotein + NAD+ -> H+ + Lipoylprotein + NADH in the cytosol. glycine-cleavage complex (EC 1.8.1.4), encoded by ERR2221319.contigs.RAST.CDS.3171 or (ERR2221319.contigs.RAST.CDS.3165 and unknown gene) or (ERR2221319.contigs.RAST.CDS.726 and ERR2221319.contigs.RAST.CDS.3165 and ERR2221319.contigs.RAST.CDS.727). MetaNetX MNXR2572.
- L-threonine -> 2-Oxobutanoate + Ammonium in the cytosol. L-Threonine Deaminase (EC 4.3.1.19), encoded by ERR2221319.contigs.RAST.CDS.3365 or ERR2221319.contigs.RAST.CDS.3024. KEGG R00996; MetaNetX MNXR104714.
- 3-Phospho-D-glycerate + NAD+ <-> 3-phosphonatooxypyruvate(3-) + H+ + NADH in the cytosol. 3-Phospho-D-glycerateNAD+ 2-oxidoreductase (EC 1.1.1.95), encoded by ERR2221319.contigs.RAST.CDS.2652 or ERR2221319.contigs.RAST.CDS.1066 or ERR2221319.contigs.RAST.CDS.1441. MetaNetX MNXR4184.
- H2O + O-Phospho-L-serine -> phosphate + L-serine in the cytosol. Phosphoserine Phosphatase (L-Serine) (EC 3.1.3.3), encoded by ERR2221319.contigs.RAST.CDS.271. Rhea 21211; KEGG R00582; MetaNetX MNXR103260.
- L-serine + 5,6,7,8-Tetrahydrofolate -> Glycine + H2O + 5,10-Methylenetetrahydrofolate in the cytosol. glycine hydroxymethyltransferase, encoded by ERR2221319.contigs.RAST.CDS.1715 or ERR2221319.contigs.RAST.CDS.2257.
- Pyruvate + L-serine <-> L-alanine + 3-hydroxypyruvate in the cytosol. serine-pyruvate aminotransferase (EC 2.6.1.51), encoded by unknown gene and ERR2221319.contigs.RAST.CDS.1065. KEGG R00585; MetaNetX MNXR104504.

Genes: ERR2221319.contigs.RAST.CDS.1525, ERR2221319.contigs.RAST.CDS.3523, ERR2221319.contigs.RAST.CDS.1999, ERR2221319.contigs.RAST.CDS.2931, ERR2221319.contigs.RAST.CDS.727, ERR2221319.contigs.RAST.CDS.726, ERR2221319.contigs.RAST.CDS.3165, ERR2221319.contigs.RAST.CDS.3171, ERR2221319.contigs.RAST.CDS.1715, ERR2221319.contigs.RAST.CDS.2257, ERR2221319.contigs.RAST.CDS.2641, ERR2221319.contigs.RAST.CDS.1842, ERR2221319.contigs.RAST.CDS.3564, ERR2221319.contigs.RAST.CDS.2652, ERR2221319.contigs.RAST.CDS.1066, ERR2221319.contigs.RAST.CDS.1441, ERR2221319.contigs.RAST.CDS.271, ERR2221319.contigs.RAST.CDS.1065, ERR2221319.contigs.RAST.CDS.3387, ERR2221319.contigs.RAST.CDS.3365, ERR2221319.contigs.RAST.CDS.3024, ERR2221319.contigs.RAST.CDS.3563